The Consensus Genome-Scale Metabolic Model of Yeast (hongzhonglu/digital_cell_course): Purine metabolism
Organism: Saccharomyces cerevisiae S288C
64 reactions and 37 genes.

1. 3',5'-cyclic-nucleotide phosphodiesterase (r_0034), EC 3.1.4.53
   3',5'-cyclic dAMP + H2O => dAMP + H+  (cytoplasm)
   Genes: PDE2 [YOR360C]

2. deoxyadenylate kinase (r_1729)
   ATP + dAMP <=> ADP + dADP  (cytoplasm)
   Genes: FAP7 [YDL166C]

3. guanylate kinase (GMP:dATP) (r_0529), EC 2.7.4.8
   dATP + GMP <=> dADP + GDP  (cytoplasm)
   Genes: GUK1 [YDR454C]

4. nucleoside diphosphate kinase (r_0796), EC 2.7.4.6
   ATP + dADP => ADP + dATP  (cytoplasm)
   Genes: YNK1 [YKL067W]

5. dATP deamination (r_1723)
   dATP + H+ + H2O => ammonium + dITP  (cytoplasm)

6. nucleoside diphosphate kinase (r_0802), EC 2.7.4.6
   ATP + dIDP <=> ADP + dITP  (cytoplasm)
   Genes: YNK1 [YKL067W]

7. Inosine triphosphate pyrophosphatase (ITPase) (Inosine triphosphatase) (EC 3.6.1.9) (Hydroxylaminopurine sensitivity protein 1) (Non-canonical purine NTP pyrophosphatase) (Non-standard purine NTP pyrophosphatase) (Nucleoside-triphosphate diphosphatase) (Nucleoside-triphosphate pyrophosphatase) (NTPase) (r_4266)
   dATP + H2O => dAMP + diphosphate + H+  (cytoplasm)
   Genes: HAM1 [YJR069C]
   Note: added after new annotation (PR #142)

8. Endopolyphosphatase (EC 3.6.1.10) (Deoxyadenosine triphosphate phosphohydrolase) (dATP phosphohydrolase) (EC 3.6.1.-) (Exopolyphosphatase) (EC 3.6.1.11) (Phosphate metabolism protein 5) (r_4335)
   dATP + H2O => dADP + H+ + phosphate  (cytoplasm)
   Genes: PPN1 [YDR452W]
   Note: added after new annotation (PR #142)

9. dADP deamination (r_1725)
   dADP + H+ + H2O => ammonium + dIDP  (cytoplasm)

10. 3',5'-cyclic-nucleotide phosphodiesterase (r_0035), EC 3.1.4.53
   3',5'-cyclic IMP + H2O => H+ + IMP  (cytoplasm)
   Genes: PDE2 [YOR360C]

11. adenylosuccinate synthase (r_0153), EC 6.3.4.4
   GTP + IMP + L-aspartate => adenylo-succinate + GDP + 2 H+ + phosphate  (cytoplasm)
   Genes: ADE12 [YNL220W]

12. adenylosuccinate lyase (r_0152), EC 4.3.2.2
   adenylo-succinate <=> AMP + fumarate  (cytoplasm)
   Genes: ADE13 [YLR359W]

13. IMP dehydrogenase (r_0565), EC 1.1.1.205
   H2O + IMP + NAD => H+ + NADH + xanthosine-5-phosphate  (cytoplasm)
   Genes: IMD2 [YHR216W] or IMD3 [YLR432W] or IMD4 [YML056C]
   Evidence: PMID 11003640

14. GMP synthase (r_0514), EC 6.3.5.2
   ATP + H2O + L-glutamine + xanthosine-5-phosphate => AMP + diphosphate + GMP + 2 H+ + L-glutamate  (cytoplasm)
   Genes: GUA1 [YMR217W]

15. guanylate kinase (r_0528), EC 2.7.4.8
   ATP + GMP => ADP + GDP  (cytoplasm)
   Genes: GUK1 [YDR454C]

16. 5'-nucleotidase (XMP) (r_1620)
   H2O + xanthosine-5-phosphate => phosphate + xanthosine  (cytoplasm)

17. inosine monophosphate cyclohydrolase (r_0570), EC 2.1.2.3, 3.5.4.10
   phosphoribosyl-formamido-carboxamide <=> H2O + IMP  (cytoplasm)
   Genes: ADE16 [YLR028C] or ADE17 [YMR120C]

18. 3',5'-cyclic-nucleotide phosphodiesterase (r_0037), EC 3.1.4.53
   3',5'-cyclic CMP + H2O => CMP + H+  (cytoplasm)
   Genes: PDE2 [YOR360C]

19. adenylate cyclase (r_0147), EC 4.6.1.1
   ATP => 3',5'-cyclic AMP + diphosphate  (cytoplasm)
   Genes: CYR1 [YJL005W]

20. 3',5'-cyclic-nucleotide phosphodiesterase (r_0033), EC 3.1.4.17, 3.1.4.53
   3',5'-cyclic AMP + H2O => AMP + H+  (cytoplasm)
   Genes: PDE1 [YGL248W] or PDE2 [YOR360C]

21. adenylate kinase (r_0148), EC 2.7.4.3
   AMP + ATP => 2 ADP  (cytoplasm)
   Genes: FAP7 [YDL166C] or ADK1 [YDR226W]

22. nucleoside diphosphate kinase (r_0800), EC 2.7.4.6
   ATP + GDP => ADP + GTP  (cytoplasm)
   Genes: YNK1 [YKL067W]

23. nucleoside triphosphatase (r_0804), EC 3.6.1.5
   GTP + H2O => GDP + H+ + phosphate  (cytoplasm)
   Genes: FUN12 [YAL035W] or DNM1 [YLL001W] or YND1 [YER005W]
   Evidence: PMID 10409709

24. phosphoribosylpyrophosphate amidotransferase (r_0915), EC 2.4.2.14
   H2O + L-glutamine + PRPP => 5-phosphoribosylamine + diphosphate + L-glutamate  (cytoplasm)
   Genes: ADE4 [YMR300C]

25. phosphoribosylglycinamidine synthetase (r_0914), EC 6.3.3.1, 6.3.4.13
   5-phosphoribosylamine + ATP + L-glycine => 5-phospho-ribosyl-glycineamide + ADP + H+ + phosphate  (cytoplasm)
   Genes: ADE57 [YGL234W]

26. glycinamide ribotide transformylase (r_0499), EC 2.1.2.2
   10-formyl-THF + 5-phospho-ribosyl-glycineamide => 5'-phosphoribosyl-N-formylglycineamide + H+ + THF  (cytoplasm)
   Genes: ADE8 [YDR408C]

27. 5'-phosphoribosylformyl glycinamidine synthetase (r_0079), EC 6.3.5.3
   5'-phosphoribosyl-N-formylglycineamide + ATP + H2O + L-glutamine => 5'-phosphoribosyl-N-formylglycineamidine + ADP + H+ + L-glutamate + phosphate  (cytoplasm)
   Genes: ADE6 [YGR061C]

28. phopshoribosylaminoimidazole synthetase (r_0855), EC 6.3.3.1, 6.3.4.13
   5'-phosphoribosyl-N-formylglycineamidine + ATP => 5'-phosphoribosyl-5-aminoimidazole + ADP + H+ + phosphate  (cytoplasm)
   Genes: ADE57 [YGL234W]
   Note: MetaNetX ID curated (PR #220) | alternative MetaNetX ID MNXR108734 (PR #220) | model.S(601,678) curated (PR #222)

29. phosphoribosylaminoimidazole-carboxylase (r_0911), EC 4.1.1.21
   5'-phosphoribosyl-5-aminoimidazole + CO2 => H+ + phosphoribosyl-carboxy-aminoimidazole  (cytoplasm)
   Genes: ADE2 [YOR128C]
   Note: alternative MetaNetX ID MNXR136160 (PR #220) | KEGG ID curated (PR #220) | alternative KEGG ID "R07404, R7405" (PR #220) | model.S(288,700) curated (PR #222) | model.S(324,700) curated (PR #222) | model.S(610,700) curated (PR #222) | model.S(1035,700) curated (PR #222)

30. phosphoribosyl amino imidazolesuccinocarbozamide synthetase (r_0908), EC 6.3.2.6
   ATP + L-aspartate + phosphoribosyl-carboxy-aminoimidazole => 5'-phosphoribosyl-4-(N-succinocarboxamide)-5-aminoimidazole + ADP + 2 H+ + phosphate  (cytoplasm)
   Genes: ADE1 [YAR015W]
   Note: model.S(601,697) curated (PR #222)

31. adenylosuccinate lyase (AICAR) (r_0151), EC 4.3.2.2
   5'-phosphoribosyl-4-(N-succinocarboxamide)-5-aminoimidazole => AICAR + fumarate  (cytoplasm)
   Genes: ADE13 [YLR359W]

32. phosphoribosylaminoimidazolecarboxamide formyltransferase (r_0912), EC 2.1.2.3, 3.5.4.10
   10-formyl-THF + AICAR <=> phosphoribosyl-formamido-carboxamide + THF  (cytoplasm)
   Genes: ADE16 [YLR028C] or ADE17 [YMR120C]

33. ribonucleoside-triphosphate reductase (ATP) (r_0970)
   ATP + H+ + TRX1 => dATP + H2O + TRX1 disulphide  (cytoplasm)
   Genes: TRX2 [YGR209C]
   Note: alternative MetaNetX ID MNXR137376 (PR #220) | model.S(601,741) curated (PR #222)

34. ribonucleoside-triphosphate reductase (GTP) (r_0972)
   GTP + H+ + TRX1 => dGTP + H2O + TRX1 disulphide  (cytoplasm)
   Genes: TRX2 [YGR209C]
   Note: alternative MetaNetX ID MNXR137377 (PR #220) | model.S(601,743) curated (PR #222)

35. nucleoside-triphosphatase (dGTP) (r_1975)
   dGTP + H2O => dGDP + H+ + phosphate  (cytoplasm)

36. deoxyguanylate kinase (dGMP:ATP) (r_0330), EC 2.7.4.8
   ATP + dGMP <=> ADP + dGDP  (cytoplasm)
   Genes: GUK1 [YDR454C]

37. nucleoside diphosphate kinase (r_0798), EC 2.7.4.6
   ATP + dGDP => ADP + dGTP  (cytoplasm)
   Genes: YNK1 [YKL067W]

38. 2'-Deoxyguanosine 5'-triphosphate diphosphohydrolase (r_4267), EC 3.6.1.9
   dGTP + H2O => dGMP + diphosphate + H+  (cytoplasm)
   Genes: HAM1 [YJR069C]
   Note: added after new annotation (PR #142)

39. nucleoside-diphosphatase (dGDP) (r_1974)
   dGDP + H2O => dGMP + H+ + phosphate  (cytoplasm)

40. ribonucleotide reductase (r_0974), EC 1.17.4.1
   ADP + H+ + TRX1 => dADP + H2O + TRX1 disulphide  (cytoplasm)
   Genes: RNR1 [YER070W] or RNR4 [YGR180C] or RNR3 [YIL066C] or RNR2 [YJL026W]
   Note: alternative MetaNetX ID MNXR137337 (PR #220) | model.S(601,745) curated (PR #222)

41. ribonucleotide reductase (r_0975), EC 1.17.4.1
   ADP + H+ + TRX1 => dADP + H2O + TRX1 disulphide  (nucleus)
   Genes: RNR1 [YER070W] or RNR4 [YGR180C] or RNR3 [YIL066C] or RNR2 [YJL026W]
   Note: alternative MetaNetX ID MNXR137337 (PR #220) | model.S(607,746) curated (PR #222)

42. ribonucleotide reductase (r_0978), EC 1.17.4.1
   GDP + H+ + TRX1 => dGDP + H2O + TRX1 disulphide  (cytoplasm)
   Genes: RNR1 [YER070W] or RNR4 [YGR180C] or RNR3 [YIL066C] or RNR2 [YJL026W]
   Note: alternative MetaNetX ID MNXR137338 (PR #220) | model.S(601,749) curated (PR #222)

43. ribonucleotide reductase (r_0979), EC 1.17.4.1
   GDP + H+ + TRX1 => dGDP + H2O + TRX1 disulphide  (nucleus)
   Genes: RNR1 [YER070W] or RNR4 [YGR180C] or RNR3 [YIL066C] or RNR2 [YJL026W]
   Note: alternative MetaNetX ID MNXR137338 (PR #220) | model.S(607,750) curated (PR #222)

44. xanthine phosphoribosyltransferase (r_1091), EC 2.4.2.-
   9H-xanthine + PRPP => diphosphate + xanthosine-5-phosphate  (cytoplasm)
   Genes: XPT1 [YJR133W]

45. 5'-nucleotidase (AMP) (r_1613)
   AMP + H2O => adenosine + phosphate  (cytoplasm)

46. adenosine kinase (r_0142), EC 2.7.1.20
   adenosine + ATP => ADP + AMP + H+  (cytoplasm)
   Genes: ADO1 [YJR105W]

47. adenosine phosphorylase (r_4749), EC 2.4.2.1
   adenosine + phosphate <=> adenine + alpha-D-ribose 1-phosphate(2-)  (cytoplasm)
   Genes: PNP1 [YLR209C]
   Note: New rxns from databases curation (PR #304)

48. ATP deamination (r_1722)
   ATP + H+ + H2O => ammonium + ITP  (cytoplasm)

49. ADP deamination (r_1724)
   ADP + H+ + H2O => ammonium + IDP  (cytoplasm)

50. nucleoside diphosphate kinase (r_0801), EC 2.7.4.6
   ATP + IDP => ADP + ITP  (cytoplasm)
   Genes: YNK1 [YKL067W]

51. insosine kinase (r_1850)
   ATP + inosine => ADP + H+ + IMP  (cytoplasm)

52. ADP-ribose 1''-phosphate phosphatase (EC 3.1.3.84) (EC 3.2.2.-) ([Protein ADP-ribosylglutamate] hydrolase) (r_4157)
   H2O + ADP-D-ribose 1''-phosphate <=> phosphate + ADP-ribose  (cytoplasm)
   Genes: POA1 [YBR022W] or PDL32 [YMR087W]
   Note: added after new annotation (PR #142)

53. nucleoside-triphosphate diphosphohydrolase (r_4265), EC 3.6.1.9
   H2O + ribonucleoside 5'-triphosphate => diphosphate + H+ + ribonucleoside 5'-phosphate  (cytoplasm)
   Genes: HAM1 [YJR069C]
   Note: added after new annotation (PR #142)

54. dTTP diphosphohydrolase (r_4268), EC 3.6.1.9
   dTTP + H2O => diphosphate + dTMP + H+  (cytoplasm)
   Genes: HAM1 [YJR069C]
   Note: added after new annotation (PR #142)

55. Inosine triphosphate pyrophosphatase (ITPase) (Inosine triphosphatase) (EC 3.6.1.9) (Hydroxylaminopurine sensitivity protein 1) (Non-canonical purine NTP pyrophosphatase) (Non-standard purine NTP pyrophosphatase) (Nucleoside-triphosphate diphosphatase) (Nucleoside-triphosphate pyrophosphatase) (NTPase) (r_4269)
   H2O + 2'-deoxyribonucleoside 5'-triphosphate <=> diphosphate + H+ + 2'-deoxyribonucleoside 5'-phosphate  (cytoplasm)
   Genes: HAM1 [YJR069C]
   Note: added after new annotation (PR #142)

56. Polyphosphate phosphohydrolase (r_4333), EC 3.6.1.10, 3.6.1.-, 3.6.1.11
   H2O + polyphosphate <=> H+ + 2 phosphate  (cytoplasm)
   Genes: PPX1 [YHR201C] or PPN1 [YDR452W]
   Note: added after new annotation (PR #142)

57. alkaline phosphatase (r_4345), EC 3.1.3.-
   H2O + guanosine 2'-monophosphate => guanosine + phosphate  (cytoplasm)
   Note: added after the Biolog update (PR #149); metacyc:RXN-14512;guanosine 2'-monophosphate_P Source

58. guanosine kinase (r_1821)
   ATP + guanosine => ADP + GMP + H+  (cytoplasm)

59. Guanosine 3'-phosphate phosphohydrolase (r_4347), EC 3.1.3.6
   H2O + 3'-GMP => guanosine + phosphate  (cytoplasm)
   Note: added after the Biolog update (PR #149); rhea:27862;3'-GMP_P Source

60. adenosine 3'-phosphate phosphohydrolase (r_4376), EC 3.1.3.6
   H2O + 3'-AMP => adenosine + phosphate  (cytoplasm)
   Note: added after the Biolog update (PR #149); rhea:27898;3'-AMP_P Source

61. Triphosphate phosphohydrolase (r_4403), EC 3.6.1.25
   H2O + triphosphate => diphosphate + phosphate  (cytoplasm)
   Genes: PPX1 [YHR201C] or PPN1 [YDR452W]
   Note: added after the Biolog update (PR #149); rhea:14157;triphosphate_P Source

62. alkaline phosphatase (r_4495), EC 3.1.3.-
   adenosine 2'-phosphate + H2O => adenosine + phosphate  (cytoplasm)
   Note: added after the Biolog update (PR #149); rhea:37343;adenosine 2'-phosphate_P Source

63. guanylate cyclase (r_4766), EC 4.6.1.2
   GTP => 3',5'-cyclic GMP + diphosphate  (cytoplasm)
   Genes: CYR1 [YJL005W]
   Note: New rxns from databases curation (PR #304)

64. 3',5'-cyclic-nucleotide phosphodiesterase (r_0036), EC 3.1.4.53
   3',5'-cyclic GMP + H2O => GMP + H+  (cytoplasm)
   Genes: PDE2 [YOR360C]

Genes: PDE1, PDE2, ADE6, ADO1, CYR1, FAP7, ADK1, ADE13, ADE12, GUK1, ADE8, GUA1, IMD2, IMD3, IMD4, ADE16, ADE17, YNK1, FUN12, DNM1, YND1, ADE57, ADE1, ADE2, ADE4, TRX2, RNR1, RNR4, RNR3, RNR2, XPT1, POA1, PDL32, HAM1, PPX1, PPN1, PNP1